Cardiolipin Biosynthesis CL(a-13:0/18:0/i-24:0/a-25:0) (SMP0320079)

Organism: Mus musculus
Category: Metabolite Pathway / Metabolic

Summary:
Cardiolipin (CL) is an important component of the inner mitochondrial membrane where it constitutes about 20% of the total lipid composition. It is essential for the optimal function of numerous enzymes that are involved in mitochondrial energy metabolism (Wikipedia). Cardiolipin biosynthesis occurs mainly in the mitochondria, but there also exists an alternative synthesis route for CDP-diacylglycerol that takes place in the endoplasmic reticulum. This second route may supplement this pathway. All membrane-localized enzymes are coloured dark green in the image. First, dihydroxyacetone phosphate (or glycerone phosphate) from glycolysis is used by the cytosolic enzyme glycerol-3-phosphate dehydrogenase [NAD(+)] to synthesize sn-glycerol 3-phosphate. Second, the mitochondrial outer membrane enzyme glycerol-3-phosphate acyltransferase esterifies an acyl-group to the sn-1 position of sn-glycerol 3-phosphate to form 1-acyl-sn-glycerol 3-phosphate (lysophosphatidic acid or LPA). Third, the enzyme 1-acyl-sn-glycerol-3-phosphate acyltransferase converts LPA into phosphatidic acid (PA or 1,2-diacyl-sn-glycerol 3-phosphate) by esterifying an acyl-group to the sn-2 position of the glycerol backbone. PA is then transferred to the inner mitochondrial membrane to continue cardiolipin synthesis. Fourth, magnesium-dependent phosphatidate cytidylyltransferase catalyzes the conversion of PA into CDP-diacylglycerol. Fifth, CDP-diacylglycerol--glycerol-3-phosphate 3-phosphatidyltransferase synthesizes phosphatidylglycerophosphate (PGP). Sixth, phosphatidylglycerophosphatase and protein-tyrosine phosphatase dephosphorylates PGP to form phosphatidylglycerol (PG). Last, cardiolipin synthase catalyzes the synthesis of cardiolipin by transferring a phosphatidyl group from a second CDP-diacylglycerol to PG. It requires a divalent metal cation cofactor.

Reactions among these elements:
1. Dihydroxyacetone phosphate + NADH => Glycerol 3-phosphate + NAD; catalysed by Glycerol-3-phosphate dehydrogenase [NAD(+)], cytoplasmic (Gpd1)
2. Anteisotridecanoyl-CoA + Glycerol 3-phosphate => Coenzyme A + LysoPA(a-13:0/0:0); catalysed by Glycerol-3-phosphate acyltransferase

Proteins:
Glycerol-3-phosphate dehydrogenase [NAD(+)], cytoplasmic (Gpd1, P13707); Glycerol-3-phosphate dehydrogenase [NAD(+)], cytoplasmic (Gpd1, Q5DTS5); 1-Acyl-sn-glycerol-3-phosphate acyltransferase epsilon (Agpat5, Q9D1E8); 1-acyl-sn-glycerol-3-phosphate acyltransferase epsilon (Agpat5, Q8CGN6); Phosphatidate cytidylyltransferase 2 (Cds2, Q99L43); Phosphatidate cytidylyltransferase 2 (Cds2, Q6NSU1); CDP-diacylglycerol--glycerol-3-phosphate 3-phosphatidyltransferase, mitochondrial (Pgs1, Q8BHF7); CDP-diacylglycerol--glycerol-3-phosphate 3-phosphatidyltransferase, mitochondrial (Pgs1, Q8R4R7); Phosphatidylglycerophosphatase and protein-tyrosine phosphatase 1 (Ptpmt1, Q66GT5); Phosphatidylglycerophosphatase and protein-tyrosine phosphatase 1 (Ptpmt1, Q9D622); Glycerol-3-phosphate acyltransferase; Cardiolipin synthase

Genes in the diagram:
Gpam, Crls1

Metabolites:
Anteisotridecanoyl-CoA; CDP-DG(i-24:0/a-25:0); Coenzyme A; Cytidine monophosphate; Cytidine triphosphate; Dihydroxyacetone phosphate; Glycerol 3-phosphate; Hydrogen Ion; LysoPA(a-13:0/0:0); NAD; NADH; PG(16:0/16:0); Phosphate; Pyrophosphate; Stearoyl-CoA; Water

References:
PMID 3027100, PMID 3755721, PMID 3015943, PMID 1721057, PMID 16682971, PMID 16141072